One subsystem of ecModel_batch (SysBioChalmers/EnzymeConstrained_humanModels), a genome-scale metabolic model of Homo sapiens: 13 reactions and 2 genes.

- 2 aquacob(III)alamin + NADH -> 2 cob(II)alamin + H+ + 2 H2O + NAD+ in the cytosol. HMR_8613, no gene assigned.
- cob(II)alamin + NADH -> pmet_HMR_8615 in the mitochondria. (arm), encoded by MMAB or ENSG00000151611.
- pmet_HMR_8615 [mitochondria] + 0.0073099 prot_Q96EY8 [extracellular] -> cob(I)alamin [mitochondria] + H+ [mitochondria] + NAD+ [mitochondria]. (No1), encoded by MMAB.
- ATP + cob(I)alamin + H+ -> pmet_HMR_8616 in the mitochondria. (arm), encoded by MMAB or ENSG00000151611.
- 9.3339e-07 prot_Q96EY8 [extracellular] + pmet_HMR_8616 [mitochondria] -> cobamide-coenzyme [mitochondria] + triphosphate [mitochondria]. (No1), encoded by MMAB.
- cobamide-coenzyme + triphosphate -> pmet_HMR_8616_REV in the mitochondria. (reversible) (arm), encoded by MMAB or ENSG00000151611.
- 9.3339e-07 prot_Q96EY8 [extracellular] + pmet_HMR_8616_REV [mitochondria] -> ATP [mitochondria] + cob(I)alamin [mitochondria] + H+ [mitochondria]. (reversible) (No1), encoded by MMAB.
- cob(I)alamin + H+ + NAD+ -> pmet_HMR_8615_REV in the mitochondria. (reversible) (arm), encoded by MMAB or ENSG00000151611.
- 9.3339e-07 prot_Q96EY8 [extracellular] + pmet_HMR_8615_REV [mitochondria] -> cob(II)alamin [mitochondria] + NADH [mitochondria]. (reversible) (No1), encoded by MMAB.
- 1.6633 prot_Q8IVH4 [extracellular] + pmet_HMR_8615_REV [mitochondria] -> cob(II)alamin [mitochondria] + NADH [mitochondria]. (reversible) (No2), encoded by ENSG00000151611.
- 2.1204e-06 prot_Q8IVH4 [extracellular] + pmet_HMR_8616_REV [mitochondria] -> ATP [mitochondria] + cob(I)alamin [mitochondria] + H+ [mitochondria]. (reversible) (No2), encoded by ENSG00000151611.
- 2.1368e-06 prot_Q8IVH4 [extracellular] + pmet_HMR_8616 [mitochondria] -> cobamide-coenzyme [mitochondria] + triphosphate [mitochondria]. (No2), encoded by ENSG00000151611.
- pmet_HMR_8615 [mitochondria] + 0.23742 prot_Q8IVH4 [extracellular] -> cob(I)alamin [mitochondria] + H+ [mitochondria] + NAD+ [mitochondria]. (No2), encoded by ENSG00000151611.

Genes: MMAB, ENSG00000151611

Subsystem: Vitamin B12 metabolism